One subsystem of KBase model GCF_001483385.1, a genome-scale metabolic model of Tenacibaculum dicentrarchi: 3 reactions and 4 genes.
The model file names no subsystems; reactions are grouped by the subsystem or pathway that their identifiers have in BiGG, VMH, KEGG or MetaCyc, so a group may be only a fragment of its pathway.

reaction | equation | compartment | EC | gene rule | PMID
(S)-3-Hydroxybutanoyl-CoA:NAD+ oxidoreductase | NAD + (S)-3-Hydroxybutyryl-CoA <-> NADH + H+ + Acetoacetyl-CoA | cytosol | 1.1.1.211, 1.1.1.35 | AUW17_RS09540 | -
Acetyl-CoA:acetyl-CoA C-acetyltransferase | 2 Acetyl-CoA <-> CoA + Acetoacetyl-CoA | cytosol | 2.3.1.9 | AUW17_RS09545 or (AUW17_RS09910 and AUW17_RS09545) | -
(S)-3-Hydroxybutanoyl-CoA hydro-lyase | (S)-3-Hydroxybutyryl-CoA <-> H2O + Crotonyl-CoA | cytosol | 4.2.1.-, 4.2.1.17, 4.2.1.55 | AUW17_RS00295 | -

Subsystem: Fatty Acid Degradation